Cardiolipin Biosynthesis CL(i-14:0/i-12:0/i-20:0/i-13:0) (SMP0061905, PW062857)

Organism: Homo sapiens
Category: Disease

Description:
Cardiolipin (CL) is an important component of the inner mitochondrial membrane where it constitutes about 20% of the total lipid composition. It is essential for the optimal function of numerous enzymes that are involved in mitochondrial energy metabolism. (Wikipedia) Cardiolipin biosynthesis occurs mainly in the mitochondria, but there also exists an alternative synthesis route for CDP-diacylglycerol that takes place in the endoplasmic reticulum. This second route may supplement this pathway. All membrane-localized enzymes are coloured dark green in the image. First, dihydroxyacetone phosphate (or glycerone phosphate) from glycolysis is used by the cytosolic enzyme glycerol-3-phosphate dehydrogenase [NAD(+)] to synthesize sn-glycerol 3-phosphate. Second, the mitochondrial outer membrane enzyme glycerol-3-phosphate acyltransferase esterifies an acyl-group to the sn-1 position of sn-glycerol 3-phosphate to form 1-acyl-sn-glycerol 3-phosphate (lysophosphatidic acid or LPA). Third, the enzyme 1-acyl-sn-glycerol-3-phosphate acyltransferase converts LPA into phosphatidic acid (PA or 1,2-diacyl-sn-glycerol 3-phosphate) by esterifying an acyl-group to the sn-2 position of the glycerol backbone. PA is then transferred to the inner mitochondrial membrane to continue cardiolipin synthesis. Fourth, magnesium-dependent phosphatidate cytidylyltransferase catalyzes the conversion of PA into CDP-diacylglycerol. Fifth, CDP-diacylglycerol--glycerol-3-phosphate 3-phosphatidyltransferase synthesizes phosphatidylglycerophosphate (PGP). Sixth, phosphatidylglycerophosphatase and protein-tyrosine phosphatase dephosphorylates PGP to form phosphatidylglycerol (PG). Last, cardiolipin synthase catalyzes the synthesis of cardiolipin by transferring a phosphatidyl group from a second CDP-diacylglycerol to PG. It requires a divalent metal cation cofactor. Newly synthesized cardiolipins undergo remodeling, a process carried out by the enzyme tafazzin. A mutated tafazzin gene disrupts this post-synthetic remodeling and causes Barth syndrome (BTHS), an X-linked human disease (PMID: 16973164). BTHS patients seem to lack acyl specificity and consequently, many potential cardiolipin species can exist (PMID: 16226238).

Proteins:
Phosphatidate cytidylyltransferase 2 (CDS2, O95674); Cardiolipin synthase (CRLS1, Q9UJA2); CDP-diacylglycerol--glycerol-3-phosphate 3-phosphatidyltransferase, mitochondrial (PGS1, Q32NB8); Glycerol-3-phosphate acyltransferase 1, mitochondrial (GPAM, Q9HCL2); Glycerol-3-phosphate dehydrogenase [NAD(+)], cytoplasmic (GPD1, P21695); Phosphatidylglycerophosphatase and protein-tyrosine phosphatase 1 (PTPMT1, Q8WUK0); 1-acyl-sn-glycerol-3-phosphate acyltransferase epsilon (AGPAT5, Q9NUQ2)

Metabolites:
CDP-DG(i-14:0/i-12:0); CDP-DG(i-20:0/i-13:0); CL(i-14:0/i-12:0/i-20:0/i-13:0); Coenzyme A; Cytidine monophosphate; Cytidine triphosphate; Dihydroxyacetone phosphate; Glycerol 3-phosphate; Hydrogen Ion; Isododecanoyl-CoA; Isotetradecanoyl-CoA; LPA(i-14:0/0:0); NAD; NADH; PA(i-14:0/i-12:0); PG(i-14:0/i-12:0); PGP(i-14:0/i-12:0); Phosphate; Pyrophosphate; Water

Reactions:
1. NADH + Dihydroxyacetone phosphate + Hydrogen Ion => NAD + Glycerol 3-phosphate; catalyst: Glycerol-3-phosphate dehydrogenase [NAD(+)], cytoplasmic (GPD1)
2. Isotetradecanoyl-CoA + Glycerol 3-phosphate => Coenzyme A + LPA(i-14:0/0:0); catalyst: Glycerol-3-phosphate acyltransferase 1, mitochondrial (GPAM)
3. LPA(i-14:0/0:0) + Isododecanoyl-CoA => Coenzyme A + PA(i-14:0/i-12:0); catalyst: 1-acyl-sn-glycerol-3-phosphate acyltransferase epsilon (AGPAT5)
4. PA(i-14:0/i-12:0) + Cytidine triphosphate => CDP-DG(i-14:0/i-12:0) + Pyrophosphate; catalyst: Phosphatidate cytidylyltransferase 2 (CDS2); EC 2.7.7.41
5. CDP-DG(i-14:0/i-12:0) + Glycerol 3-phosphate => Cytidine monophosphate + PGP(i-14:0/i-12:0); catalyst: CDP-diacylglycerol--glycerol-3-phosphate 3-phosphatidyltransferase, mitochondrial (PGS1); EC 2.7.8.5
6. Water + PGP(i-14:0/i-12:0) => PG(i-14:0/i-12:0) + Phosphate; catalyst: Phosphatidylglycerophosphatase and protein-tyrosine phosphatase 1 (PTPMT1)
7. PG(i-14:0/i-12:0) + CDP-DG(i-20:0/i-13:0) => Cytidine monophosphate + CL(i-14:0/i-12:0/i-20:0/i-13:0); catalyst: Cardiolipin synthase (CRLS1)

Linked pathways:
Glycolysis via Dihydroxyacetone phosphate

References:
PMID 16678169, PMID 21173190, PMID 22409430, PMID 18238778, PMID 16460752, PMID 24549054, PMID 7772607, PMID 14702039, PMID 17974005